# Fatty Acid Oxidation (SMP0373154)

Organism: Escherichia coli (strain 55989 / EAEC)
Category: Metabolite Pathway / Metabolic
Propagated by homology from SMP0000781

## Summary
Fatty acid oxidation is also known as beta-oxidation. The fatty acid oxidation pathway converts fatty acids into acetyl-CoA under both anaerobic and aerobic conditions. Enzymes in this pathway can process short and long chain fatty acids, both starting the conversion of acyl-CoA to enoyl-CoA. The pathway continues in a cycle, each turn removing two carbon atoms from the input acyl-CoA to produce acetyl-CoA and NADH. Fatty acids are an important source of energy because they can be reduced due to their anhydrous properties. In addition, fatty acid oxidation yields more energy when compared to carbohydrates.